Cardiolipin Biosynthesis CL(i-13:0/i-13:0/i-14:0/a-17:0)[rac] (SMP0382955)

Organism: Homo sapiens
Category: Metabolite Pathway / Metabolic

Description:
Cardiolipin (CL) is an important component of the inner mitochondrial membrane where it constitutes about 20% of the total lipid composition. It is essential for the optimal function of numerous enzymes that are involved in mitochondrial energy metabolism (Wikipedia). Cardiolipin biosynthesis occurs mainly in the mitochondria, but there also exists an alternative synthesis route for CDP-diacylglycerol that takes place in the endoplasmic reticulum. This second route may supplement this pathway. All membrane-localized enzymes are coloured dark green in the image. First, dihydroxyacetone phosphate (or glycerone phosphate) from glycolysis is used by the cytosolic enzyme glycerol-3-phosphate dehydrogenase [NAD(+)] to synthesize sn-glycerol 3-phosphate. Second, the mitochondrial outer membrane enzyme glycerol-3-phosphate acyltransferase esterifies an acyl-group to the sn-1 position of sn-glycerol 3-phosphate to form 1-acyl-sn-glycerol 3-phosphate (lysophosphatidic acid or LPA). Third, the enzyme 1-acyl-sn-glycerol-3-phosphate acyltransferase converts LPA into phosphatidic acid (PA or 1,2-diacyl-sn-glycerol 3-phosphate) by esterifying an acyl-group to the sn-2 position of the glycerol backbone. PA is then transferred to the inner mitochondrial membrane to continue cardiolipin synthesis. Fourth, magnesium-dependent phosphatidate cytidylyltransferase catalyzes the conversion of PA into CDP-diacylglycerol. Fifth, CDP-diacylglycerol--glycerol-3-phosphate 3-phosphatidyltransferase synthesizes phosphatidylglycerophosphate (PGP). Sixth, phosphatidylglycerophosphatase and protein-tyrosine phosphatase dephosphorylates PGP to form phosphatidylglycerol (PG). Last, cardiolipin synthase catalyzes the synthesis of cardiolipin by transferring a phosphatidyl group from a second CDP-diacylglycerol to PG. It requires a divalent metal cation cofactor.

Proteins:
Glycerol-3-phosphate dehydrogenase [NAD(+)], cytoplasmic (GPD1, P21695); 1-Acyl-sn-glycerol-3-phosphate acyltransferase epsilon (AGPAT5, Q9NUQ2); Phosphatidate cytidylyltransferase 2 (CDS2, O95674); CDP-diacylglycerol--glycerol-3-phosphate 3-phosphatidyltransferase, mitochondrial (PGS1, Q32NB8); Phosphatidylglycerophosphatase and protein-tyrosine phosphatase 1 (PTPMT1, Q8WUK0); Cardiolipin synthase (CRLS1, Q9UJA2); Glycerol-3-phosphate acyltransferase

Genes in the diagram:
GPAM

Metabolites:
CDP-DG(i-13:0/i-13:0); CDP-DG(i-14:0/a-17:0); Coenzyme A; Cytidine monophosphate; Cytidine triphosphate; Dihydroxyacetone phosphate; Glycerol 3-phosphate; Hydrogen Ion; Isotridecanoyl-CoA; LysoPA(i-13:0/0:0); NAD; NADH; PA(i-13:0/i-13:0); PG(16:0/16:0); PGP(i-13:0/i-13:0); Phosphate; Pyrophosphate; Water

Reactions among these elements:
1. Dihydroxyacetone phosphate + NADH => Glycerol 3-phosphate + NAD; enzyme: Glycerol-3-phosphate dehydrogenase [NAD(+)], cytoplasmic (GPD1)
2. Isotridecanoyl-CoA + Glycerol 3-phosphate => Coenzyme A + LysoPA(i-13:0/0:0); enzyme: Glycerol-3-phosphate acyltransferase (GPAM)
3. LysoPA(i-13:0/0:0) + Isotridecanoyl-CoA => PA(i-13:0/i-13:0) + Coenzyme A; enzyme: 1-Acyl-sn-glycerol-3-phosphate acyltransferase epsilon (AGPAT5)
4. Cytidine triphosphate + PA(i-13:0/i-13:0) => Pyrophosphate + CDP-DG(i-13:0/i-13:0); enzyme: Phosphatidate cytidylyltransferase 2 (CDS2)
5. CDP-DG(i-13:0/i-13:0) + Glycerol 3-phosphate => PGP(i-13:0/i-13:0) + Cytidine monophosphate; enzyme: CDP-diacylglycerol--glycerol-3-phosphate 3-phosphatidyltransferase, mitochondrial (PGS1)

References:
PMID 16678169, PMID 21173190, PMID 22409430, PMID 16460752, PMID 24549054, PMID 7772607, PMID 14702039, PMID 17974005